Cardiolipin Biosynthesis CL(20:3(11Z,14Z,17Z)/18:1(9Z)/22:5(4Z,7Z,10Z,13Z,16Z)/14:0) (SMP0321197)

Organism: Mus musculus
Category: Metabolite Pathway / Metabolic

Description:
Cardiolipin (CL) is an important component of the inner mitochondrial membrane where it constitutes about 20% of the total lipid composition. It is essential for the optimal function of numerous enzymes that are involved in mitochondrial energy metabolism (Wikipedia). Cardiolipin biosynthesis occurs mainly in the mitochondria, but there also exists an alternative synthesis route for CDP-diacylglycerol that takes place in the endoplasmic reticulum. This second route may supplement this pathway. All membrane-localized enzymes are coloured dark green in the image. First, dihydroxyacetone phosphate (or glycerone phosphate) from glycolysis is used by the cytosolic enzyme glycerol-3-phosphate dehydrogenase [NAD(+)] to synthesize sn-glycerol 3-phosphate. Second, the mitochondrial outer membrane enzyme glycerol-3-phosphate acyltransferase esterifies an acyl-group to the sn-1 position of sn-glycerol 3-phosphate to form 1-acyl-sn-glycerol 3-phosphate (lysophosphatidic acid or LPA). Third, the enzyme 1-acyl-sn-glycerol-3-phosphate acyltransferase converts LPA into phosphatidic acid (PA or 1,2-diacyl-sn-glycerol 3-phosphate) by esterifying an acyl-group to the sn-2 position of the glycerol backbone. PA is then transferred to the inner mitochondrial membrane to continue cardiolipin synthesis. Fourth, magnesium-dependent phosphatidate cytidylyltransferase catalyzes the conversion of PA into CDP-diacylglycerol. Fifth, CDP-diacylglycerol--glycerol-3-phosphate 3-phosphatidyltransferase synthesizes phosphatidylglycerophosphate (PGP). Sixth, phosphatidylglycerophosphatase and protein-tyrosine phosphatase dephosphorylates PGP to form phosphatidylglycerol (PG). Last, cardiolipin synthase catalyzes the synthesis of cardiolipin by transferring a phosphatidyl group from a second CDP-diacylglycerol to PG. It requires a divalent metal cation cofactor.

Proteins:
Glycerol-3-phosphate dehydrogenase [NAD(+)], cytoplasmic (Gpd1, P13707); Glycerol-3-phosphate dehydrogenase [NAD(+)], cytoplasmic (Gpd1, Q5DTS5); 1-Acyl-sn-glycerol-3-phosphate acyltransferase epsilon (Agpat5, Q9D1E8); 1-acyl-sn-glycerol-3-phosphate acyltransferase epsilon (Agpat5, Q8CGN6); Phosphatidate cytidylyltransferase 2 (Cds2, Q99L43); Phosphatidate cytidylyltransferase 2 (Cds2, Q6NSU1); CDP-diacylglycerol--glycerol-3-phosphate 3-phosphatidyltransferase, mitochondrial (Pgs1, Q8BHF7); CDP-diacylglycerol--glycerol-3-phosphate 3-phosphatidyltransferase, mitochondrial (Pgs1, Q8R4R7); Phosphatidylglycerophosphatase and protein-tyrosine phosphatase 1 (Ptpmt1, Q66GT5); Phosphatidylglycerophosphatase and protein-tyrosine phosphatase 1 (Ptpmt1, Q9D622); Glycerol-3-phosphate acyltransferase; Cardiolipin synthase

Genes in the diagram:
Gpam, Crls1

Metabolites:
Coenzyme A; Cytidine monophosphate; Cytidine triphosphate; Dihydroxyacetone phosphate; Eicosatrienoyl-CoA; Glycerol 3-phosphate; Hydrogen Ion; NAD; NADH; Oleoyl-CoA; PG(16:0/16:0); Phosphate; Pyrophosphate; Water

Reactions among these elements:
1. Dihydroxyacetone phosphate + NADH => Glycerol 3-phosphate + NAD; catalysed by Glycerol-3-phosphate dehydrogenase [NAD(+)], cytoplasmic (Gpd1)

References:
PMID 3027100, PMID 3755721, PMID 3015943, PMID 1721057, PMID 16682971, PMID 16141072